AGORA 1.03 Bacillus amyloliquefaciens DSM7: Glycolysis/gluconeogenesis
Organism: Bacillus amyloliquefaciens DSM7
35 reactions and 43 genes.

1. 6-phospho-beta-glucosidase, EC 3.2.1.86
   Water + Salicin 6-phosphate -> 2-(Hydroxymethyl)phenol + D-Glucose 6-phosphate  (cytosol)
   Genes: g.2986.peg.1353 or g.2986.peg.3523 or g.2986.peg.2880 or g.2986.peg.3175

2. alpha-D-Glucose 6-phosphate ketol-isomerase, EC 5.1.3.15, 5.3.1.9
   D-Glucose 6-phosphate <-> beta-D-glucose 6-phosphate  (cytosol)
   Genes: g.2986.peg.2989

3. beta-D-Glucose 6-phosphate ketol-isomerase, EC 5.3.1.9
   beta-D-glucose 6-phosphate <-> D-Fructose 6-phosphate  (cytosol)
   Genes: g.2986.peg.2989

4. Phosphofructokinase, EC 2.7.1.11
   ATP + D-Fructose 6-phosphate -> ADP + D-Fructose 1,6-bisphosphate + proton  (cytosol)
   Genes: 692420.6.peg.2924

5. Fructose-Bisphosphate Aldolase, EC 4.1.2.13
   D-Fructose 1,6-bisphosphate <-> Dihydroxyacetone phosphate + Glyceraldehyde 3-phosphate  (cytosol)
   Genes: 692420.6.peg.3819

6. Triose-Phosphate Isomerase, EC 5.3.1.1
   Dihydroxyacetone phosphate <-> Glyceraldehyde 3-phosphate  (cytosol)
   Genes: 692420.6.peg.3498

7. Glyceraldehyde-3-Phosphate Dehydrogenase, EC 1.2.1.12, 1.2.1.59
   Glyceraldehyde 3-phosphate + Nicotinamide adenine dinucleotide + hydrogenphosphate <-> 3-Phospho-D-glyceroyl phosphate + proton + Nicotinamide adenine dinucleotide - reduced  (cytosol)
   Genes: 692420.6.peg.3500

8. Acylphosphatase, EC 3.6.1.7
   3-Phospho-D-glyceroyl phosphate + Water -> 3-Phospho-D-glycerate + proton + hydrogenphosphate  (cytosol)
   Genes: g.2986.peg.3471

9. Phosphoglycerate Kinase, EC 2.7.2.3
   3-Phospho-D-glycerate + ATP <-> 3-Phospho-D-glyceroyl phosphate + ADP  (cytosol)
   Genes: 692420.6.peg.3499

10. Diphosphoglyceromutase, EC 5.4.2.4
   3-Phospho-D-glyceroyl phosphate <-> 2,3-bisphosphonato-D-glycerate(5-) + proton  (cytosol)
   Genes: g.2986.peg.468

11. D-Glyceraldehyde-3-phosphate:NADP+ oxidoreductase(phosphorylating)
   Glyceraldehyde 3-phosphate + Nicotinamide adenine dinucleotide phosphate + hydrogenphosphate <-> 3-Phospho-D-glyceroyl phosphate + proton + Nicotinamide adenine dinucleotide phosphate - reduced  (cytosol)
   Genes: 692420.6.peg.2907

12. Phosphoglycerate Mutase, EC 5.4.2.1, 5.4.2.11, 5.4.2.12
   D-Glycerate 2-phosphate <-> 3-Phospho-D-glycerate  (cytosol)
   Genes: 692420.6.peg.3497

13. Fructose-Bisphosphatase, EC 3.1.3.11
   D-Fructose 1,6-bisphosphate + Water -> D-Fructose 6-phosphate + hydrogenphosphate  (cytosol)
   Genes: 692420.6.peg.3816 or 692420.6.peg.4113

14. Glucose-6-Phosphate Isomerase, EC 5.3.1.9
   D-Glucose 6-phosphate <-> D-Fructose 6-phosphate  (cytosol)
   Genes: 692420.6.peg.3160

15. phosphoglucomutase
   beta D-Glucose 1-phosphate <-> beta-D-glucose 6-phosphate  (cytosol)
   Genes: ((g.2986.peg.702)) or ((g.2986.peg.702))

16. Phosphoglucomutase, EC 5.4.2.2, 5.4.2.5, 5.4.2.8
   D-Glucose 1-phosphate <-> D-Glucose 6-phosphate  (cytosol)
   Genes: g.2986.peg.702

17. Salicin 6 phosphate glucohydrolase
   Water + Salicin 6-phosphate -> 2-(Hydroxymethyl)phenol + beta-D-glucose 6-phosphate  (cytosol)
   Genes: ((g.2986.peg.3175 or g.2986.peg.2880 or g.2986.peg.3523 or g.2986.peg.1353)) or ((g.2986.peg.2880 or g.2986.peg.3175 or g.2986.peg.1353 or g.2986.peg.3523))

18. Arbutin 6-phosphate glucohydrolase, EC 3.2.1.86
   Arbutin 6-phosphate + Water -> D-Glucose 6-phosphate + Hydroquinone  (cytosol)
   Genes: g.2986.peg.1353 or g.2986.peg.3523 or g.2986.peg.2880 or g.2986.peg.3175

19. Arbutin 6-phosphate glucohydrolase
   Arbutin 6-phosphate + Water -> beta-D-glucose 6-phosphate + Hydroquinone  (cytosol)
   Genes: ((g.2986.peg.3523 or g.2986.peg.1353 or g.2986.peg.3175 or g.2986.peg.2880)) or ((g.2986.peg.3175 or g.2986.peg.2880 or g.2986.peg.3523 or g.2986.peg.1353))

20. alcohol dehydrogenase (ethanol), EC 1.1.1.1, 1.1.1.71
   ethanol + Nicotinamide adenine dinucleotide <-> acetaldehyde + proton + Nicotinamide adenine dinucleotide - reduced  (cytosol)
   Genes: ((g.2986.peg.3182 or g.2986.peg.3048 or g.2986.peg.1104)) or ((g.2986.peg.3182 or g.2986.peg.3048 or g.2986.peg.1104))

21. Aldehyde Dehydrogenase (Acetaldehyde, NAD), EC 1.2.1.3, 1.2.1.5
   acetaldehyde + Water + Nicotinamide adenine dinucleotide -> acetate + 2 proton + Nicotinamide adenine dinucleotide - reduced  (cytosol)
   Genes: g.2986.peg.1752 or g.2986.peg.3709 or g.2986.peg.3638

22. Acetyl Coenzyme A Synthetase, EC 6.2.1.1
   acetate + ATP + Coenzyme A -> Acetyl-CoA + AMP + Diphosphate  (cytosol)
   Genes: g.2986.peg.2276

23. pyruvate dehydrogenase (dihydrolipoamide) reversible, EC 2.3.1.12, 2.3.1.168
   S-Acetyldihydrolipoamide + Coenzyme A <-> Acetyl-CoA + dihydrolipoamide  (cytosol)
   Genes: ((g.2986.peg.562)) or ((g.2986.peg.4151))

24. pyruvate dehydrogenase (dihydrolipoamide dehydrogenase)
   dihydrolipoamide + Nicotinamide adenine dinucleotide -> proton + lipoamide + Nicotinamide adenine dinucleotide - reduced  (cytosol)
   Genes: ((g.2986.peg.1623)) or ((g.2986.peg.775)) or ((g.2986.peg.4174))

25. pyruvate dehydrogenase (lipoamide), EC 1.2.4.1
   proton + lipoamide + pyruvate -> S-Acetyldihydrolipoamide + carbon dioxide  (cytosol)

26. 6-phospho-beta-glucosidase
   6-Phospho-beta-D-glucosyl-(1,4)-D-glucose + Water -> D-Glucose 6-phosphate + D-glucose  (cytosol)
   Genes: ((g.2986.peg.2880 or g.2986.peg.3175 or g.2986.peg.1353 or g.2986.peg.3523)) or ((g.2986.peg.3175 or g.2986.peg.2880 or g.2986.peg.3523 or g.2986.peg.1353))

27. Hexokinase (D-Glucose:ATP), EC 2.7.1.1, 2.7.1.2
   ATP + D-glucose -> ADP + D-Glucose 6-phosphate + proton  (cytosol)
   Genes: 692420.6.peg.2567

28. Enolase, EC 4.2.1.11
   D-Glycerate 2-phosphate <-> Water + Phosphoenolpyruvate  (cytosol)
   Genes: 692420.6.peg.3496

29. Pyruvate Kinase, EC 2.7.1.40
   ADP + proton + Phosphoenolpyruvate -> ATP + pyruvate  (cytosol)
   Genes: g.2986.peg.2380

30. L-Lactate Dehydrogenase, EC 1.1.1.27
   (S)-lactate + Nicotinamide adenine dinucleotide <-> proton + Nicotinamide adenine dinucleotide - reduced + pyruvate  (cytosol)
   Genes: ((g.2986.peg.2432 or g.2986.peg.1837)) or ((g.2986.peg.1837 or g.2986.peg.2432))

31. phosphoenolpyruvate synthase, EC 2.7.9.2
   ATP + Water + pyruvate -> AMP + 2 proton + Phosphoenolpyruvate + hydrogenphosphate  (cytosol)
   Genes: g.2986.peg.1332

32. fructose-1-phosphate kinase, EC 2.7.1.56
   ATP + D-Fructose 1-phosphate -> ADP + D-Fructose 1,6-bisphosphate + proton  (cytosol)
   Genes: 692420.6.peg.1632

33. ATPD-glucose 6-phosphotransferase
   ATP + beta D-glucose -> ADP + beta-D-glucose 6-phosphate + proton  (cytosol)
   Genes: g.2986.peg.1182

34. Phosphoenolpyruvate Carboxykinase (GTP)
   GTP + Oxaloacetate -> carbon dioxide + GDP + Phosphoenolpyruvate  (cytosol)
   Genes: g.2986.peg.354

35. Phosphofructokinase, EC 2.7.1.11, 2.7.1.144, 2.7.1.56
   ATP + D-Tagatose 6-phosphate -> ADP + proton + D-Tagatose 1,6-biphosphate  (cytosol)
   Genes: ((g.2986.peg.442) and (g.2986.peg.442)) or ((g.2986.peg.2499)) or ((g.2986.peg.541)) or ((g.2986.peg.3749))